One subsystem of Path2Models BMID000000142636, a genome-scale metabolic model of Corynebacterium pseudotuberculosis 258: 2 reactions and 2 genes.
The model assigns no subsystems; reactions are grouped by the KEGG pathway of their KEGG reaction, so a group may be only a fragment of its pathway. Arrows are two-way because the pipeline did not curate directions.

1. Phosphonoacetate phosphonohydrolase, EC 3.11.1.2
   H2O + hydrogen phosphonatoacetate(2-) <=> H(+) + acetate + phosphate  (intracellular)
   Genes: Cp258_0753

2. acetyl-CoA:demethylphosphinothricin N-acetyltransferase, EC 2.3.1.-
   H(+) + CoA + N-acetyl demethylphosphinothricin <=> acetyl-CoA(4-) + demethyl-phosphinothricin  (intracellular)
   Genes: Cp258_0739

Subsystem: Phosphonate and phosphinate metabolism